Microbial metabolism in diverse environments - Paraburkholderia bonniea (part 2 of 2)
KEGG pathway pbon01120
Organism: Paraburkholderia bonniea (Prokaryotes > Bacteria > Betaproteobacteria > Paraburkholderia)
Projected from a reference pathway through KEGG orthologs, so not all of it need apply to this organism.

Further reactions
  4-Aminobutanoate <=> Succinate semialdehyde. 4-Aminobutanoate + 2-Oxoglutarate <=> Succinate semialdehyde + L-Glutamate (R01648, EC 2.6.1.19). Catalysed by 4-aminobutyrate aminotransferase: QS306_14810.
  L-Glutamate <=> L-Glutamyl-tRNA(Glu). tRNA(Glu) + L-Glutamate + ATP <=> L-Glutamyl-tRNA(Glu) + Diphosphate + AMP (R05578, EC 6.1.1.17). Catalysed by glutamyl-tRNA synthetase: gltX (QS306_08890).
  L-Glutamyl-tRNA(Glu) <=> (S)-4-Amino-5-oxopentanoate. L-Glutamyl-tRNA(Glu) + NADPH + H+ <=> (S)-4-Amino-5-oxopentanoate + tRNA(Glu) + NADP+ (R04109, EC 1.2.1.70). Catalysed by glutamyl-tRNA reductase: hemA (QS306_00710).
  (S)-4-Amino-5-oxopentanoate <=> 5-Aminolevulinate. 5-Aminolevulinate <=> (S)-4-Amino-5-oxopentanoate (R02272, EC 5.4.3.8). Catalysed by glutamate-1-semialdehyde 2,1-aminomutase: hemL (QS306_04450).
  5-Aminolevulinate <=> Porphobilinogen. 2 5-Aminolevulinate <=> Porphobilinogen + 2 H2O (R00036, EC 4.2.1.24). Catalysed by porphobilinogen synthase: hemB (QS306_02540).
  Porphobilinogen <=> Hydroxymethylbilane. 4 Porphobilinogen + H2O <=> Hydroxymethylbilane + 4 Ammonia (R00084, EC 2.5.1.61). Catalysed by hydroxymethylbilane synthase: hemC (QS306_05185).
  Hydroxymethylbilane <=> Uroporphyrinogen III. Hydroxymethylbilane <=> Uroporphyrinogen III + H2O (R03165, EC 4.2.1.75). Catalysed by uroporphyrinogen III methyltransferase / synthase: hemDX (QS306_05190).
  Uroporphyrinogen III <=> Precorrin 2. 2 S-Adenosyl-L-methionine + Uroporphyrinogen III <=> 2 S-Adenosyl-L-homocysteine + Precorrin 2 (R03194, EC 2.1.1.107). Catalysed by uroporphyrin-III C-methyltransferase: cobA (QS306_10625); uroporphyrinogen III methyltransferase / synthase: hemDX.
  Isocitrate <=> Glyoxylate. Isocitrate <=> Succinate + Glyoxylate (R00479, EC 4.1.3.1). Catalysed by isocitrate/methylisocitrate lyase: aceA.
  3-Phospho-D-glycerate <=> 3-Phosphonooxypyruvate. 3-Phospho-D-glycerate + NAD+ <=> 3-Phosphonooxypyruvate + NADH + H+ (R01513, EC 1.1.1.95). Catalysed by D-3-phosphoglycerate dehydrogenase / 2-oxoglutarate reductase: QS306_13315.
  Glycerone phosphate <=> Methylglyoxal. Glycerone phosphate <=> Methylglyoxal + Orthophosphate (R01016, EC 4.2.3.3). Catalysed by methylglyoxal synthase: QS306_16210.
  D-Ribose 5-phosphate <=> 5-Phospho-alpha-D-ribose 1-diphosphate. ATP + D-Ribose 5-phosphate <=> AMP + 5-Phospho-alpha-D-ribose 1-diphosphate (R01049, EC 2.7.6.1). Catalysed by ribose-phosphate pyrophosphokinase: QS306_12750.
  N6-Hydroxy-L-lysine <=> N6-Acetyl-N6-hydroxy-L-lysine. Acetyl-CoA + N6-Hydroxy-L-lysine <=> CoA + N6-Acetyl-N6-hydroxy-L-lysine (R03168, EC 2.3.1.102). Catalysed by acetyl CoA:N6-hydroxylysine acetyl transferase: QS306_14065.
  L-Serine <=> O-Acetyl-L-serine. L-Serine + Acetyl-CoA <=> O-Acetyl-L-serine + CoA (R00586, EC 2.3.1.30). Catalysed by serine O-acetyltransferase: QS306_13175, QS306_14100.
  L-Serine <=> 5,10-Methylenetetrahydromethanopterin. L-Serine + 5,6,7,8-Tetrahydromethanopterin <=> 5,10-Methylenetetrahydromethanopterin + Glycine + H2O (R09099, EC 2.1.2.1). Catalysed by glycine hydroxymethyltransferase: glyA.
  2-Phospho-D-glycerate <=> 3-Phospho-D-glycerate (R01518, EC 5.4.2.11). Catalysed by 2,3-bisphosphoglycerate-dependent phosphoglycerate mutase: gpmA (QS306_12965); 2,3-bisphosphoglycerate-dependent phosphoglycerate mutase: QS306_12080.
  alpha-D-Glucose 6-phosphate <=> beta-D-Fructose 6-phosphate (R02740, EC 5.3.1.9). Catalysed by glucose-6-phosphate isomerase: pgi.
  Homogentisate <=> 4-Maleylacetoacetate. Homogentisate + Oxygen <=> 4-Maleylacetoacetate (R02519, EC 1.13.11.5). Catalysed by homogentisate 1,2-dioxygenase: hmgA (QS306_04115).
  4-Maleylacetoacetate <=> 4-Fumarylacetoacetate (R03181, EC 5.2.1.2). Catalysed by maleylacetoacetate isomerase: maiA (QS306_12785), maiA (QS306_14265).
  2,5-Dihydroxybenzoate <=> Maleylpyruvate. 2,5-Dihydroxybenzoate + Oxygen <=> Maleylpyruvate (R02656, EC 1.13.11.4). Catalysed by gentisate 1,2-dioxygenase: gtdA (QS306_14275).
  3-Fumarylpyruvate <=> Fumarate + Pyruvate. 3-Fumarylpyruvate + H2O <=> Fumarate + Pyruvate (R01085, EC 3.7.1.20). Catalysed by fumarylpyruvate hydrolase: QS306_12790, QS306_14270.
  4-Hydroxybenzoate <=> Phenol. 4-Hydroxybenzoate <=> Phenol + CO2 (R01238, EC 4.1.1.61). Catalysed by flavin prenyltransferase: QS306_00730.
  3,4-Dihydroxybenzoate <=> 3-Carboxy-cis,cis-muconate. 3,4-Dihydroxybenzoate + Oxygen <=> 3-Carboxy-cis,cis-muconate (R01631, EC 1.13.11.3). Catalysed by protocatechuate 3,4-dioxygenase, alpha subunit: pcaG (QS306_09505); protocatechuate 3,4-dioxygenase, beta subunit: pcaH (QS306_09500).
  Formate <=> CO2. Formate + NAD+ <=> H+ + CO2 + NADH (R00519, EC 1.17.1.9). Catalysed by formate dehydrogenase major subunit: fdhF (QS306_04805), fdnG (QS306_14430); formate dehydrogenase iron-sulfur subunit: QS306_04810, fdxH (QS306_14435); formate dehydrogenase subunit delta: QS306_04800; formate dehydrogenase subunit gamma: QS306_04815, QS306_14440.
  4-Hydroxybenzoate <=> 3,4-Dihydroxybenzoate. 4-Hydroxybenzoate + Oxygen + NADPH + H+ <=> 3,4-Dihydroxybenzoate + NADP+ + H2O (R01298, EC 1.14.13.2). Catalysed by p-hydroxybenzoate 3-monooxygenase: QS306_14110.
  Formaldehyde <=> Formate. Formaldehyde + NAD+ + H2O <=> Formate + NADH + H+ (R00604, EC 1.2.1.46). Catalysed by glutathione-independent formaldehyde dehydrogenase: fdhA (QS306_15705).
  S-(Hydroxymethyl)glutathione <=> S-Formylglutathione. S-(Hydroxymethyl)glutathione + NAD+ <=> S-Formylglutathione + NADH + H+ (R06983, EC 1.1.1.284). Catalysed by S-(hydroxymethyl)glutathione dehydrogenase / alcohol dehydrogenase: QS306_11415.
  S-Formylglutathione <=> Formate. S-Formylglutathione + H2O <=> Formate + Glutathione (R00527, EC 3.1.2.12). Catalysed by S-formylglutathione hydrolase: fghA (QS306_11410).
  D-Gluconic acid <=> 6-Phospho-D-gluconate. ATP + D-Gluconic acid <=> ADP + 6-Phospho-D-gluconate (R01737, EC 2.7.1.12). Catalysed by gluconokinase: QS306_12205.
  D-Gluconic acid <=> 2-Keto-D-gluconic acid. D-Gluconic acid + NADP+ <=> 2-Keto-D-gluconic acid + NADPH + H+ (R01739, EC 1.1.1.215). Catalysed by glyoxylate/hydroxypyruvate/2-ketogluconate reductase: QS306_10335.
  D-Gluconic acid <=> 2-Keto-D-gluconic acid. D-Gluconic acid + FAD <=> 2-Keto-D-gluconic acid + FADH2 (R01741, EC 1.1.99.3). Catalysed by gluconate 2-dehydrogenase alpha chain: QS306_08465; gluconate 2-dehydrogenase gamma chain: QS306_08470.
  L-Aspartate 4-semialdehyde <=> (2S,4S)-4-Hydroxy-2,3,4,5-tetrahydrodipicolinate. L-Aspartate 4-semialdehyde + Pyruvate <=> (2S,4S)-4-Hydroxy-2,3,4,5-tetrahydrodipicolinate + H2O (R10147, EC 4.3.3.7). Catalysed by 4-hydroxy-tetrahydrodipicolinate synthase: dapA (QS306_06040), QS306_10985.
  3-Hydroxypimeloyl-CoA <=> 3-Oxopimeloyl-CoA. 3-Hydroxypimeloyl-CoA + NAD+ <=> 3-Oxopimeloyl-CoA + NADH + H+ (R05305, EC 1.1.1.35). Catalysed by 3-hydroxyacyl-CoA dehydrogenase: QS306_03295, QS306_07795.
  3-Oxopimeloyl-CoA <=> Glutaryl-CoA. 3-Oxopimeloyl-CoA + CoA <=> Glutaryl-CoA + Acetyl-CoA (R05586, EC 2.3.1.16). Catalysed by acetyl-CoA acyltransferase: QS306_03300.
  Xanthine <=> Urate. Xanthine + NAD+ + H2O <=> Urate + NADH + H+ (R02103, EC 1.17.1.4). Catalysed by xanthine dehydrogenase small subunit: xdhA (QS306_04220); xanthine dehydrogenase large subunit: xdhB (QS306_04225).
  5-Hydroxyisourate <=> 5-Hydroxy-2-oxo-4-ureido-2,5-dihydro-1H-imidazole-5-carboxylate. 5-Hydroxyisourate + H2O <=> 5-Hydroxy-2-oxo-4-ureido-2,5-dihydro-1H-imidazole-5-carboxylate (R06601, EC 3.5.2.17). Catalysed by 5-hydroxyisourate hydrolase: uraH (QS306_08290), uraH (QS306_09625).
  (S)-Allantoin <=> Allantoate. (S)-Allantoin + H2O <=> Allantoate (R02425, EC 3.5.2.5). Catalysed by allantoinase: puuE (QS306_08340).
  Allantoate <=> (S)-Ureidoglycolate + Urea. Allantoate + H2O <=> (S)-Ureidoglycolate + Urea (R02422, EC 3.5.3.4). Catalysed by allantoicase: alc (QS306_08330).
  Ammonia <=> L-Glutamine. ATP + L-Glutamate + Ammonia <=> ADP + Orthophosphate + L-Glutamine (R00253, EC 6.3.1.2). Catalysed by glutamine synthetase: glnA (QS306_05695), QS306_15030.
  Acrylic acid <=> Acrylamide. Acrylic acid + Ammonia <=> Acrylamide + H2O (R05551, EC 3.5.1.4). Catalysed by amidase: QS306_01885.
  Sulfite <=> Sulfate. Sulfite + Quinone + H2O <=> Sulfate + Hydroquinone (R11487, EC 1.8.5.6). Catalysed by sulfite dehydrogenase (quinone) subunit SoeA: QS306_01815; sulfite dehydrogenase (quinone) subunit SoeB: QS306_01810; sulfite dehydrogenase (quinone) subunit SoeC: QS306_01805.
  O-Succinyl-L-homoserine + Hydrogen sulfide <=> L-Homocysteine + Succinate (R01288, EC 2.5.1.-). Catalysed by O-succinylhomoserine sulfhydrylase: QS306_16765.
  3-Oxoadipate <=> 3-Oxoadipyl-CoA. Succinyl-CoA + 3-Oxoadipate <=> Succinate + 3-Oxoadipyl-CoA (R02990, EC 2.8.3.6). Catalysed by 3-oxoadipate CoA-transferase, alpha subunit: QS306_14115; 3-oxoadipate CoA-transferase, beta subunit: QS306_14120.
  Thiosulfate <=> Sulfite. Thiosulfate + Cyanide ion <=> Sulfite + Thiocyanate (R01931, EC 2.8.1.1). Catalysed by thiosulfate/3-mercaptopyruvate sulfurtransferase: QS306_09580.
  Parapyruvate <=> Pyruvate. Parapyruvate <=> 2 Pyruvate (R00008, EC 4.1.3.17). Catalysed by 4-hydroxy-4-methyl-2-oxoglutarate aldolase: QS306_14210.
  D-Glucose 1-phosphate <=> UDP-glucose. UTP + D-Glucose 1-phosphate <=> Diphosphate + UDP-glucose (R00289, EC 2.7.7.9). Catalysed by UTP--glucose-1-phosphate uridylyltransferase: galU (QS306_06880).
  UDP-glucose <=> UDP-glucuronate. UDP-glucose + H2O + 2 NAD+ <=> UDP-glucuronate + 2 NADH + 2 H+ (R00286, EC 1.1.1.22). Catalysed by UDPglucose 6-dehydrogenase: QS306_04930.
  4-Carboxy-4-hydroxy-2-oxoadipate <=> Pyruvate + Oxaloacetate. 4-Carboxy-4-hydroxy-2-oxoadipate <=> Oxaloacetate + Pyruvate (R00350, EC 4.1.3.17). Catalysed by 4-hydroxy-4-methyl-2-oxoglutarate aldolase: QS306_14210.
  O-Phospho-L-serine <=> L-Serine. O-Phospho-L-serine + H2O <=> L-Serine + Orthophosphate (R00582, EC 3.1.3.3). Catalysed by phosphoserine phosphatase: serB (QS306_07575).
  (R)-Lactate <=> Pyruvate. (R)-Lactate + NAD+ <=> Pyruvate + NADH + H+ (R00704, EC 1.1.1.28). Catalysed by D-lactate dehydrogenase: QS306_04200.
  Ethanol <=> Acetaldehyde. Ethanol + NADP+ <=> Acetaldehyde + NADPH + H+ (R00746, EC 1.1.1.2). Catalysed by alcohol dehydrogenase (NADP+): QS306_12535.
  Ethanol <=> Acetaldehyde. Ethanol + NAD+ <=> Acetaldehyde + NADH + H+ (R00754, EC 1.1.1.1). Catalysed by S-(hydroxymethyl)glutathione dehydrogenase / alcohol dehydrogenase: QS306_11415; alcohol dehydrogenase, propanol-preferring: adhP (QS306_13095).
  D-Fructose 1-phosphate <=> Glycerone phosphate. D-Fructose 1-phosphate <=> Glycerone phosphate + D-Glyceraldehyde (R02568, EC 4.1.2.13). Catalysed by fructose-bisphosphate aldolase, class II: fba.
  beta-D-Glucose <=> beta-D-Glucose 6-phosphate. ATP + beta-D-Glucose <=> ADP + beta-D-Glucose 6-phosphate (R01600, EC 2.7.1.2). Catalysed by glucokinase: QS306_04460.
  alpha-D-Glucose <=> alpha-D-Glucose 6-phosphate. ATP + alpha-D-Glucose <=> ADP + alpha-D-Glucose 6-phosphate (R01786, EC 2.7.1.2). Catalysed by glucokinase: QS306_04460.
  D-Glucose 1-phosphate <=> alpha-D-Glucose 6-phosphate (R00959, EC 5.4.2.2). Catalysed by phosphomannomutase / phosphoglucomutase: QS306_10700.
  Butanoyl-CoA <=> Crotonoyl-CoA. Butanoyl-CoA + FAD <=> FADH2 + Crotonoyl-CoA (R01175, EC 1.3.8.1). Catalysed by butyryl-CoA dehydrogenase: QS306_13540.
  Benzoyl phosphate <=> Benzoate. Benzoyl phosphate + H2O <=> Benzoate + Orthophosphate (R01421, EC 3.6.1.7). Catalysed by acylphosphatase: QS306_13875.
  Pyridoxamine <=> Pyridoxal. Pyridoxamine + H2O + Oxygen <=> Pyridoxal + Ammonia + Hydrogen peroxide (R01710, EC 1.4.3.5). Catalysed by pyridoxamine 5'-phosphate oxidase: pdxH (QS306_11345).
  Pyridoxine <=> Pyridoxal. Pyridoxine + Oxygen <=> Pyridoxal + Hydrogen peroxide (R01711, EC 1.4.3.5). Catalysed by pyridoxamine 5'-phosphate oxidase: pdxH.
  L-Homoserine <=> O-Phospho-L-homoserine. ATP + L-Homoserine <=> ADP + O-Phospho-L-homoserine (R01771, EC 2.7.1.39). Catalysed by homoserine kinase type II: QS306_09610.
  O-Phospho-L-homoserine <=> L-Threonine. O-Phospho-L-homoserine + H2O <=> L-Threonine + Orthophosphate (R01466, EC 4.2.3.1). Catalysed by threonine synthase: thrC (QS306_07335).
  L-Threonine <=> Glycine. L-Threonine <=> Glycine + Acetaldehyde (R00751, EC 4.1.2.48). Catalysed by threonine aldolase: ltaE (QS306_15115).
  L-Homoserine <=> L-Aspartate 4-semialdehyde. L-Homoserine + NAD+ <=> L-Aspartate 4-semialdehyde + NADH + H+ (R01773, EC 1.1.1.3). Catalysed by homoserine dehydrogenase: QS306_07330.
  L-Homoserine <=> L-Aspartate 4-semialdehyde. L-Homoserine + NADP+ <=> L-Aspartate 4-semialdehyde + NADPH + H+ (R01775, EC 1.1.1.3). Catalysed by homoserine dehydrogenase: QS306_07330.
  L-Homoserine <=> O-Succinyl-L-homoserine. Succinyl-CoA + L-Homoserine <=> CoA + O-Succinyl-L-homoserine (R01777, EC 2.3.1.46). Catalysed by homoserine O-acetyltransferase/O-succinyltransferase: QS306_00205.
  N-Succinyl-LL-2,6-diaminoheptanedioate <=> LL-2,6-Diaminoheptanedioate. N-Succinyl-LL-2,6-diaminoheptanedioate + H2O <=> Succinate + LL-2,6-Diaminoheptanedioate (R02734, EC 3.5.1.18). Catalysed by succinyl-diaminopimelate desuccinylase: dapE (QS306_08760).
  LL-2,6-Diaminoheptanedioate <=> meso-2,6-Diaminoheptanedioate (R02735, EC 5.1.1.7). Catalysed by diaminopimelate epimerase: dapF (QS306_00280).
  meso-2,6-Diaminoheptanedioate <=> L-Lysine. meso-2,6-Diaminoheptanedioate <=> L-Lysine + CO2 (R00451, EC 4.1.1.20). Catalysed by diaminopimelate decarboxylase: lysA (QS306_02575).
  2-Carboxy-2,5-dihydro-5-oxofuran-2-acetate <=> 3-Carboxy-cis,cis-muconate (R03307, EC 5.5.1.2). Catalysed by 3-carboxy-cis,cis-muconate cycloisomerase: QS306_14125.
  2-Carboxy-2,5-dihydro-5-oxofuran-2-acetate <=> 2-Oxo-2,3-dihydrofuran-5-acetate. 2-Carboxy-2,5-dihydro-5-oxofuran-2-acetate <=> 2-Oxo-2,3-dihydrofuran-5-acetate + CO2 (R03470, EC 4.1.1.44). Catalysed by 3-oxoadipate enol-lactonase / 4-carboxymuconolactone decarboxylase: pcaD.
  3-Hydroxy-3-(4-methylpent-3-en-1-yl)glutaryl-CoA <=> 7-Methyl-3-oxo-6-octenoyl-CoA. 3-Hydroxy-3-(4-methylpent-3-en-1-yl)glutaryl-CoA <=> 7-Methyl-3-oxo-6-octenoyl-CoA + Acetate (R08090, EC 4.1.3.4). Catalysed by hydroxymethylglutaryl-CoA lyase: QS306_00900.
  7-Methyl-3-oxo-6-octenoyl-CoA <=> 5-Methylhex-4-enoyl-CoA + Acetyl-CoA. 7-Methyl-3-oxo-6-octenoyl-CoA + CoA <=> 5-Methylhex-4-enoyl-CoA + Acetyl-CoA (R08091, EC 2.3.1.16). Catalysed by acetyl-CoA acyltransferase: QS306_03300.
  (2E)-5-Methylhexa-2,4-dienoyl-CoA <=> 3-Hydroxy-5-methylhex-4-enoyl-CoA. (2E)-5-Methylhexa-2,4-dienoyl-CoA + H2O <=> 3-Hydroxy-5-methylhex-4-enoyl-CoA (R08093, EC 4.2.1.17). Catalysed by enoyl-CoA hydratase: QS306_02940.
  5-Methyl-3-oxo-4-hexenoyl-CoA <=> 3-Methylcrotonyl-CoA. 5-Methyl-3-oxo-4-hexenoyl-CoA + CoA <=> 3-Methylcrotonyl-CoA + Acetyl-CoA (R08095, EC 2.3.1.16). Catalysed by acetyl-CoA acyltransferase: QS306_03300.
  Chloranil <=> Tetrachlorohydroquinone. Tetrachlorohydroquinone + NAD+ <=> Chloranil + NADH + H+ (R11585, EC 1.1.1.404). Catalysed by tetrachlorobenzoquinone reductase: QS306_14170.
  2-Aminoethylphosphonate <=> Phosphonoacetaldehyde. 2-Aminoethylphosphonate + Pyruvate <=> Phosphonoacetaldehyde + L-Alanine (R04152, EC 2.6.1.37). Catalysed by 2-aminoethylphosphonate-pyruvate transaminase: QS306_01825.
  O-Phospho-L-serine <=> 3-Phosphonooxypyruvate. O-Phospho-L-serine + 2-Oxoglutarate <=> 3-Phosphonooxypyruvate + L-Glutamate (R04173, EC 2.6.1.52). Catalysed by phosphoserine aminotransferase: serC (QS306_04880).
  2,3,4,5-Tetrahydrodipicolinate <=> (2S,4S)-4-Hydroxy-2,3,4,5-tetrahydrodipicolinate. 2,3,4,5-Tetrahydrodipicolinate + NAD+ + H2O <=> (2S,4S)-4-Hydroxy-2,3,4,5-tetrahydrodipicolinate + NADH + H+ (R04198, EC 1.17.1.8). Catalysed by 4-hydroxy-tetrahydrodipicolinate reductase: dapB (QS306_12275).
  2,3,4,5-Tetrahydrodipicolinate <=> (2S,4S)-4-Hydroxy-2,3,4,5-tetrahydrodipicolinate. 2,3,4,5-Tetrahydrodipicolinate + NADP+ + H2O <=> (2S,4S)-4-Hydroxy-2,3,4,5-tetrahydrodipicolinate + NADPH + H+ (R04199, EC 1.17.1.8). Catalysed by 4-hydroxy-tetrahydrodipicolinate reductase: dapB.
  Protoanemonin <=> cis-Acetylacrylate. Protoanemonin + H2O <=> cis-Acetylacrylate (R05510, EC 3.1.1.45). Catalysed by carboxymethylenebutenolidase: QS306_01880.
  2,3,4,5-Tetrahydrodipicolinate <=> N-Succinyl-2-L-amino-6-oxoheptanedioate. Succinyl-CoA + 2,3,4,5-Tetrahydrodipicolinate + H2O <=> CoA + N-Succinyl-2-L-amino-6-oxoheptanedioate (R04365, EC 2.3.1.117). Catalysed by 2,3,4,5-tetrahydropyridine-2,6-dicarboxylate N-succinyltransferase: dapD (QS306_08750).
  N-Succinyl-LL-2,6-diaminoheptanedioate <=> N-Succinyl-2-L-amino-6-oxoheptanedioate. N-Succinyl-LL-2,6-diaminoheptanedioate + 2-Oxoglutarate <=> N-Succinyl-2-L-amino-6-oxoheptanedioate + L-Glutamate (R04475, EC 2.6.1.17). Catalysed by acetylornithine/N-succinyldiaminopimelate aminotransferase: QS306_04310; N-succinyldiaminopimelate aminotransferase: dapC (QS306_08745).
  4-Carboxy-4-hydroxy-2-oxoadipate <=> (1E,3E)-4-Hydroxybuta-1,3-diene-1,2,4-tricarboxylate. 4-Carboxy-4-hydroxy-2-oxoadipate <=> (1E)-4-Oxobut-1-ene-1,2,4-tricarboxylate + H2O (R04478, EC 4.2.1.83). Catalysed by 4-oxalmesaconate hydratase: QS306_14190.
  cis-4-Carboxymethylenebut-2-en-4-olide <=> 2-Maleylacetate. cis-4-Carboxymethylenebut-2-en-4-olide + H2O <=> 2-Maleylacetate (R03893, EC 3.1.1.45). Catalysed by carboxymethylenebutenolidase: QS306_01880.
  Chloroacetaldehyde <=> Chloroacetic acid. Chloroacetaldehyde + NAD+ + H2O <=> Chloroacetic acid + NADH + H+ (R05286, EC 1.2.1.3). Catalysed by aldehyde dehydrogenase (NAD+): QS306_01995.
  Chloroacetic acid <=> Glycolate. Chloroacetic acid + H2O <=> Glycolate + Hydrochloric acid (R05287, EC 3.8.1.2, 3.8.1.3). Catalysed by 2-haloacid dehalogenase: QS306_08850; haloacetate dehalogenase: QS306_00065.
  trans-3-Chloro-2-propene-1-ol <=> trans-3-Chloroallyl aldehyde. trans-3-Chloro-2-propene-1-ol + NAD+ <=> trans-3-Chloroallyl aldehyde + NADH + H+ (R05233, EC 1.1.1.1). Catalysed by S-(hydroxymethyl)glutathione dehydrogenase / alcohol dehydrogenase: QS306_11415; alcohol dehydrogenase, propanol-preferring: adhP.
  trans-3-Chloroallyl aldehyde <=> trans-3-Chloroacrylic acid. trans-3-Chloroallyl aldehyde + H2O <=> trans-3-Chloroacrylic acid + 2 H+ (R05237, EC 1.2.1.3). Catalysed by aldehyde dehydrogenase (NAD+): QS306_01995.
  cis-3-Chloro-2-propene-1-ol <=> cis-3-Chloroallyl aldehyde. cis-3-Chloro-2-propene-1-ol + NAD+ <=> cis-3-Chloroallyl aldehyde + NADH + H+ (R05234, EC 1.1.1.1). Catalysed by S-(hydroxymethyl)glutathione dehydrogenase / alcohol dehydrogenase: QS306_11415; alcohol dehydrogenase, propanol-preferring: adhP.
  cis-3-Chloroallyl aldehyde <=> cis-3-Chloroacrylic acid. cis-3-Chloroallyl aldehyde + H2O <=> cis-3-Chloroacrylic acid + 2 H+ (R05238, EC 1.2.1.3). Catalysed by aldehyde dehydrogenase (NAD+): QS306_01995.
  Benzoylacetyl-CoA <=> Benzoyl-CoA. Benzoylacetyl-CoA + CoA <=> Benzoyl-CoA + Acetyl-CoA (R05506, EC 2.3.1.16). Catalysed by acetyl-CoA acyltransferase: QS306_03300.
  3-(3-Hydroxyphenyl)propanoic acid <=> 3-(2,3-Dihydroxyphenyl)propanoate. 3-(3-Hydroxyphenyl)propanoic acid + Oxygen + NADH + H+ <=> 3-(2,3-Dihydroxyphenyl)propanoate + H2O + NAD+ (R06786, EC 1.14.13.127). Catalysed by 3-(3-hydroxy-phenyl)propionate hydroxylase: QS306_15205.
  cis-2-Chloro-4-carboxymethylenebut-2-en-1,4-olide <=> 2-Chloromaleylacetate. cis-2-Chloro-4-carboxymethylenebut-2-en-1,4-olide + H2O <=> 2-Chloromaleylacetate (R05511, EC 3.1.1.45). Catalysed by carboxymethylenebutenolidase: QS306_01880.
  trans-4-Carboxymethylenebut-2-en-4-olide <=> 2-Maleylacetate. trans-4-Carboxymethylenebut-2-en-4-olide + H2O <=> 2-Maleylacetate (R06838, EC 3.1.1.45). Catalysed by carboxymethylenebutenolidase: QS306_01880.
  D-Mannonate <=> 2-Dehydro-3-deoxy-D-gluconate. D-Mannonate <=> 2-Dehydro-3-deoxy-D-gluconate + H2O (R05606, EC 4.2.1.8). Catalysed by mannonate dehydratase: QS306_11150.
  2,5-Dichloro-carboxymethylenebut-2-en-4-olide <=> 2,5-Dichloro-4-oxohex-2-enedioate. 2,5-Dichloro-carboxymethylenebut-2-en-4-olide + H2O <=> 2,5-Dichloro-4-oxohex-2-enedioate (R06835, EC 3.1.1.45). Catalysed by carboxymethylenebutenolidase: QS306_01880.
  1-Hydroxymethylnaphthalene <=> 1-Naphthaldehyde. 1-Hydroxymethylnaphthalene + NAD+ <=> 1-Naphthaldehyde + NADH + H+ (R06917, EC 1.1.1.1). Catalysed by S-(hydroxymethyl)glutathione dehydrogenase / alcohol dehydrogenase: QS306_11415; alcohol dehydrogenase, propanol-preferring: adhP.
  (2-Naphthyl)methanol <=> 2-Naphthaldehyde. (2-Naphthyl)methanol + NAD+ <=> 2-Naphthaldehyde + NADH + H+ (R06927, EC 1.1.1.1). Catalysed by S-(hydroxymethyl)glutathione dehydrogenase / alcohol dehydrogenase: QS306_11415; alcohol dehydrogenase, propanol-preferring: adhP.
  2-Phenylacetamide <=> Phenylacetic acid. 2-Phenylacetamide + H2O <=> Phenylacetic acid + Ammonia (R02540, EC 3.5.1.4). Catalysed by amidase: QS306_01885.
  Phenylacetonitrile <=> Phenylacetic acid. Phenylacetonitrile + 2 H2O <=> Phenylacetic acid + Ammonia (R07855, EC 3.5.5.1). Catalysed by nitrilase: QS306_00840.
  Benzonitrile <=> Benzoate. Benzonitrile + 2 H2O <=> Benzoate + Ammonia (R05591, EC 3.5.5.1). Catalysed by nitrilase: QS306_00840.
  Benzamide <=> Benzoate. Benzamide + H2O <=> Benzoate + Ammonia (R05590, EC 3.5.1.4). Catalysed by amidase: QS306_01885.
  5-Fluoromuconolactone <=> 2-Maleylacetate. 5-Fluoromuconolactone + H2O <=> 2-Maleylacetate + Hydrofluoric acid (R08120, EC 3.1.1.45). Catalysed by carboxymethylenebutenolidase: QS306_01880.
  4-Fluoromuconolactone <=> 2-Maleylacetate. 4-Fluoromuconolactone + H2O <=> 2-Maleylacetate + Hydrofluoric acid (R08121, EC 3.1.1.45). Catalysed by carboxymethylenebutenolidase: QS306_01880.
  L-Fucose <=> L-Fucono-1,5-lactone. L-Fucose + NAD+ <=> L-Fucono-1,5-lactone + NADH + H+ (R08926, EC 1.1.1.122). Catalysed by D-threo-aldose 1-dehydrogenase: QS306_17175.
  L-Fucono-1,5-lactone <=> L-Fuconate. L-Fucono-1,5-lactone + H2O <=> L-Fuconate (R10689, EC 3.1.1.120). Catalysed by L-fucono-1,5-lactonase: QS306_17170.
  2,3,5-Trichlorodienelactone <=> 2,3,5-Trichloromaleylacetate. 2,3,5-Trichlorodienelactone + H2O <=> 2,3,5-Trichloromaleylacetate (R09136, EC 3.1.1.45). Catalysed by carboxymethylenebutenolidase: QS306_01880.
  3-Chloro-2-methyldienelactone <=> 3-Chloro-2-methylmaleylacetate. 3-Chloro-2-methyldienelactone + H2O <=> 3-Chloro-2-methylmaleylacetate (R09220, EC 3.1.1.45). Catalysed by carboxymethylenebutenolidase: QS306_01880.
  2-Chloro-5-methyl-cis-dienelactone <=> 2-Chloro-5-methylmaleylacetate. 2-Chloro-5-methyl-cis-dienelactone + H2O <=> 2-Chloro-5-methylmaleylacetate (R09222, EC 3.1.1.45). Catalysed by carboxymethylenebutenolidase: QS306_01880.
  5,5'-Dehydrodivanillate <=> 2,2',3-Trihydroxy-3'-methoxy-5,5'-dicarboxybiphenyl. 5,5'-Dehydrodivanillate + Oxygen + NADPH + H+ <=> 2,2',3-Trihydroxy-3'-methoxy-5,5'-dicarboxybiphenyl + NADP+ + H2O + Formaldehyde (R09275). Catalysed by 5,5'-dehydrodivanillate O-demethylase oxygenase subunit: QS306_14175.
  3,24-Dioxocholest-4-en-26-oyl-CoA <=> 3-Oxochol-4-en-24-oyl-CoA. 3,24-Dioxocholest-4-en-26-oyl-CoA + CoA <=> 3-Oxochol-4-en-24-oyl-CoA + Propanoyl-CoA (R13467, EC 2.3.1.16). Catalysed by acetyl-CoA acyltransferase: QS306_03300.
  3,22-Dioxochol-4-en-24-oyl-CoA <=> 3-Oxopregnene-20-carboxyl-CoA. 3,22-Dioxochol-4-en-24-oyl-CoA + CoA <=> 3-Oxopregnene-20-carboxyl-CoA + Acetyl-CoA (R13471, EC 2.3.1.16). Catalysed by acetyl-CoA acyltransferase: QS306_03300.
  3-[(3aS,4S,5R,7aS)-5-Hydroxy-7a-methyl-1-oxooctahydro-1H-inden-4-yl]-3-oxopropanoyl-CoA <=> (3aS,4S,5R,7aS)-5-Hydroxy-7a-methyl-1-oxooctahydro-1H-indene-4-carboxyl-CoA + Acetyl-CoA. 3-[(3aS,4S,5R,7aS)-5-Hydroxy-7a-methyl-1-oxooctahydro-1H-inden-4-yl]-3-oxopropanoyl-CoA + CoA <=> (3aS,4S,5R,7aS)-5-Hydroxy-7a-methyl-1-oxooctahydro-1H-indene-4-carboxyl-CoA + Acetyl-CoA (R13479, EC 2.3.1.16). Catalysed by acetyl-CoA acyltransferase: QS306_03300.
  9-Carboxy-6-methyl-3,7-dioxononanoyl-CoA <=> 7-Carboxy-4-methyl-5-oxoheptanoyl-CoA. 9-Carboxy-6-methyl-3,7-dioxononanoyl-CoA + CoA <=> 7-Carboxy-4-methyl-5-oxoheptanoyl-CoA + Acetyl-CoA (R13483, EC 2.3.1.16). Catalysed by acetyl-CoA acyltransferase: QS306_03300.

Other genes on the map
  QS306_14890: RbsD/FucU domain-containing protein [K02431; EC 5.1.3.29]
  fdx (QS306_05905): ISC system 2Fe-2S type ferredoxin [K04755]

Modules complete in this genome
  Pentose phosphate pathway (Pentose phosphate cycle) (M00004)
  Pentose phosphate pathway, oxidative phase, glucose-6P => ribulose-5P (M00006)
  Pentose phosphate pathway, non-oxidative phase, fructose-6P => ribose-5P (M00007)
  Entner-Doudoroff pathway, glucose-6P => glyceraldehyde-3P + pyruvate (M00008)
  CAM (Crassulacean acid metabolism), dark (M00168)
  Methylcitrate cycle (M00982)
